One subsystem of SRR9275499.asm1 (Gibbons-Lab/2021_microbiome_course_data), a genome-scale metabolic model of an organism or community that the file does not name: 6 reactions and 3 genes.
The model file names no subsystems; reactions are grouped by the subsystem or pathway that their identifiers have in BiGG, VMH, KEGG or MetaCyc, so a group may be only a fragment of its pathway.

1. Allantoinase, EC 3.5.2.5
   Allantoin + H2O => Allantoate + H+  (cytosol)
   Rhea 30819, 30820; MetaNetX MNXR95769

2. Carboxylic acid dissociation
   CO2 + H2O <=> Carbonic acid  (cytosol)
   Genes: k141_77_14
   MetaNetX MNXR138493

3. Nitrite Reductase (Ubiquinole-8, periplasm)
   2 H+ [periplasm] + Nitrite [periplasm] + 3 Ubiquinol-8 [cytosol] => 2 H2O [periplasm] + Ammonium [periplasm] + 3 Ubiquinone-8 [cytosol]
   Rhea 29155, 29156; MetaNetX MNXR102064

4. Ureidoglycolate hydrolase, EC 3.5.1.116, 3.5.3.19
   H2O + 2 H+ + (-)-Ureidoglycolate => CO2 + Glyoxylate + 2 Ammonium  (cytosol)
   Rhea 19809, 19810; KEGG R00469; MetaNetX MNXR105091

5. Glutamate dehydrogenase (NAD), EC 1.4.1.2, 1.4.1.3, 1.4.1.4
   L-Glutamate + H2O + NAD+ <=> 2-Oxoglutarate + 2 H+ + NADH + Ammonia  (cytosol)
   Genes: k141_85_19
   Rhea 15133, 15134; KEGG R00243; MetaNetX MNXR100085

6. L-glutamate ferredoxin oxidoreductase, EC 1.4.7.1
   2-Oxoglutarate + 2 Reduced ferredoxin + L-Glutamine + 2 H+ => 2 Oxidized ferredoxin + 2 L-Glutamate  (cytosol)
   Genes: k141_66_23
   KEGG R00021; MetaNetX MNXR100245

Subsystem: Nitrogen metabolism